Lactobacillus reuteri strain 609l (Tjmoutinho/Lactobacillus): Purine metabolism
Organism: Limosilactobacillus reuteri
58 reactions and 46 genes.
The model file names no subsystems; reactions are grouped by the subsystem or pathway that their identifiers have in BiGG, VMH, KEGG or MetaCyc, so a group may be only a fragment of its pathway.

reaction | equation | compartment | EC | gene rule | PMID
ATP phosphohydrolase (protein-secreting) | H2O + ATP -> ADP + Phosphate + H+ | cytosol | 3.6.1.15, 3.6.1.3, 3.6.1.5 | 1598_._317_._peg_._385 or 1598_._317_._peg_._932 | -
guanosine-3',5'-bis(diphosphate) 3'-diphosphohydrolase | H2O + Guanosine 3',5'-bis(diphosphate) -> PPi + GDP | cytosol | 3.1.7.2 | 1598_._317_._peg_._1777 | -
ATP:AMP phosphotransferase | ATP + AMP + H+ <-> 2 ADP | cytosol | 2.7.4.3 | 1598_._317_._peg_._650 | -
2'-Deoxyguanosine 5'-triphosphate:oxydized-thioredoxin 2'-oxidoreductase | GTP + trdrd <-> H2O + dGTP + trdox | cytosol | 1.17.4.2 | 1598_._317_._peg_._1726 | -
ATP:dGDP phosphotransferase | ATP + dGDP <-> ADP + dGTP | cytosol | 2.7.4.6 | 1598_._317_._peg_._386 | -
5-phosphoribosylamine:diphosphate phospho-alpha-D-ribosyltransferase (glutamate-amidating) | H2O + L-Glutamine + PRPP -> PPi + L-Glutamate + H+ + 5-Phosphoribosylamine | cytosol | 2.4.2.14 | 1598_._317_._peg_._1223 | -
5-Phospho-D-ribosylamine:glycine ligase (ADP-forming) | ATP + Glycine + 5-Phosphoribosylamine -> ADP + Phosphate + H+ + GAR | cytosol | 6.3.4.13 | 1598_._317_._peg_._1227 | -
10-Formyltetrahydrofolate:5'-phosphoribosylglycinamide formyltransferase | 10-Formyltetrahydrofolate + GAR <-> H+ + Tetrahydrofolate + N-Formyl-GAR | cytosol | 2.1.2.2 | (1598_._317_._peg_._1225 or 1598_._317_._peg_._2032) or (1598_._317_._peg_._1225 or 1598_._317_._peg_._2032) | -
10-Formyltetrahydrofolate:5'-phosphoribosyl-5-amino-4-imidazolecarboxamide formyltransferase | 10-Formyltetrahydrofolate + AICAR <-> Tetrahydrofolate + FAICAR | cytosol | 2.1.2.3 | 1598_._317_._peg_._1226 and 1598_._317_._peg_._1226 | -
IMP 1,2-hydrolase (decyclizing) | H2O + IMP <-> FAICAR | cytosol | 2.1.2.3, 3.5.4.10 | 1598_._317_._peg_._1226 and 1598_._317_._peg_._1226 | -
5'-Phosphoribosylformylglycinamide:L-glutamine amido-ligase (ADP-forming) | H2O + ATP + L-Glutamine + N-Formyl-GAR -> ADP + Phosphate + L-Glutamate + H+ + 5'-Phosphoribosylformylglycinamidine | cytosol | 6.3.5.3 | 1598_._317_._peg_._1220 and 1598_._317_._peg_._1221 and 1598_._317_._peg_._1222 | -
2-(Formamido)-N1-(5-phosphoribosyl)acetamidine cyclo-ligase (ADP-forming) | ATP + 5'-Phosphoribosylformylglycinamidine <-> ADP + Phosphate + H+ + AIR | cytosol | 6.3.3.1 | 1598_._317_._peg_._1224 or 1598_._317_._peg_._1224 | -
ATP:GDP phosphotransferase | ATP + GDP <-> ADP + GTP | cytosol | 2.7.4.6 | 1598_._317_._peg_._386 | -
Adenosine 5'-monophosphate phosphohydrolase | H2O + AMP -> Phosphate + Adenosine | cytosol | 3.1.3.5 | 1598_._317_._peg_._1817 | -
Adenosine ribohydrolase | H2O + Adenosine <-> D-Ribose + Adenine | cytosol | 3.2.2.1, 3.2.2.7, 3.2.2.8 | 1598_._317_._peg_._1944 | -
Xanthosine ribohydrolase | H2O + Xanthosine <-> D-Ribose + XAN | cytosol | 3.2.2.1, 3.2.2.8 | 1598_._317_._peg_._1944 | -
Inosine ribohydrolase | H2O + Inosine <-> D-Ribose + HYXN | cytosol | 3.2.2.1, 3.2.2.2, 3.2.2.8 | 1598_._317_._peg_._1944 | -
Guanosine ribohydrolase | H2O + Guanosine <-> D-Ribose + Guanine | cytosol | 3.2.2.1, 3.2.2.8 | 1598_._317_._peg_._1944 | -
guanosine:phosphate alpha-D-ribosyltransferase | Phosphate + Guanosine <-> Guanine + Ribose 1-phosphate | cytosol | 2.4.2.1, 2.4.2.15 | 1598_._317_._peg_._1197 | -
GMP:diphosphate 5-phospho-alpha-D-ribosyltransferase | PRPP + Guanine -> PPi + H+ + GMP | cytosol | 2.4.2.22, 2.4.2.7, 2.4.2.8 | 1598_._317_._peg_._1338 or 1598_._317_._peg_._493 | -
inosine-5'-phosphate:NADP+ oxidoreductase (aminating) | NADPH + 2 H+ + GMP -> NADP + NH3 + IMP | cytosol | 1.6.6.8, 1.7.1.7 | 1598_._317_._peg_._1152 | -
IMP:L-aspartate ligase (GDP-forming) | GTP + L-Aspartate + IMP -> Phosphate + GDP + 2 H+ + Adenylosuccinate | cytosol | 6.3.4.4 | 1598_._317_._peg_._1153 | -
N6-(1,2-dicarboxyethyl)AMP AMP-lyase (fumarate-forming) | Adenylosuccinate <-> AMP + Fumarate | cytosol | 4.3.2.2 | 1598_._317_._peg_._1218 or 1598_._317_._peg_._1218 | -
1-(5'-Phosphoribosyl)-5-amino-4-(N-succinocarboxamide)-imidazole AMP-lyase | SAICAR <-> H+ + Fumarate + AICAR | cytosol | 4.3.2.2 | 1598_._317_._peg_._1218 or 1598_._317_._peg_._1218 | -
Inosine 5'-monophosphate phosphohydrolase | H2O + IMP -> Phosphate + Inosine | cytosol | 3.1.3.5, 3.1.3.99 | 1598_._317_._peg_._1817 | -
inosine:phosphate alpha-D-ribosyltransferase | Phosphate + Inosine <-> HYXN + Ribose 1-phosphate | cytosol | 2.4.2.1, 2.4.2.15 | 1598_._317_._peg_._1197 | -
IMP:diphosphate phospho-D-ribosyltransferase | PRPP + HYXN -> PPi + H+ + IMP | cytosol | 2.4.2.8 | 1598_._317_._peg_._1338 or 1598_._317_._peg_._493 | -
IMP:NAD+ oxidoreductase | H2O + NAD + IMP <-> NADH + H+ + XMP | cytosol | 1.1.1.205 | 1598_._317_._peg_._1199 | -
Xanthosine 5'-phosphate phosphohydrolase | H2O + XMP -> Phosphate + Xanthosine | cytosol | 3.1.3.5 | 1598_._317_._peg_._1817 | -
Xanthosine:orthophosphate ribosyltransferase | Phosphate + Xanthosine <-> XAN + Ribose 1-phosphate | cytosol | 2.4.2.-, 2.4.2.1 | 1598_._317_._peg_._1197 | -
XMP:pyrophosphate phosphoribosyltransferase | PRPP + XAN -> PPi + H+ + XMP | cytosol | 2.4.2.22, 2.4.2.8 | (1598_._317_._peg_._1338 or 1598_._317_._peg_._493) or 1598_._317_._peg_._665 | -
Adenosine:phosphate alpha-D-ribosyltransferase | Phosphate + Adenosine <-> Adenine + Ribose 1-phosphate | cytosol | 2.4.2.1 | 1598_._317_._peg_._1197 | -
AMP:diphosphate phospho-D-ribosyltransferase | PRPP + Adenine -> PPi + AMP + H+ | cytosol | 2.4.2.7, 2.4.2.8 | 1598_._317_._peg_._463 | -
Deoxyadenosine:orthophosphate ribosyltransferase | Phosphate + Deoxyadenosine <-> Adenine + deoxyribose-1-phosphate | cytosol | 2.4.2.1 | 1598_._317_._peg_._1197 | -
Deoxyguanosine:orthophosphate ribosyltransferase | Phosphate + Deoxyguanosine <-> Guanine + deoxyribose-1-phosphate | cytosol | 2.4.2.1, 2.4.2.4 | 1598_._317_._peg_._1197 | -
Deoxyinosine:orthophosphate ribosyltransferase | Phosphate + Deoxyinosine <-> HYXN + deoxyribose-1-phosphate | cytosol | 2.4.2.1, 2.4.2.4 | 1598_._317_._peg_._1197 | -
urate-3-ribonucleoside:phosphate D-ribosyltransferase | Phosphate + Urate-3-ribonucleoside <-> Urate + Ribose 1-phosphate | cytosol | 2.4.2.16 | 1598_._317_._peg_._1196 | -
Guanosine 5'-monophosphate phosphohydrolase | H2O + GMP -> Phosphate + Guanosine | cytosol | 3.1.3.5 | 1598_._317_._peg_._1817 | -
ATP:GMP phosphotransferase | ATP + H+ + GMP <-> ADP + GDP | cytosol | 2.7.4.8 | (1598_._317_._peg_._1524 or 1598_._317_._peg_._919) or (1598_._317_._peg_._1524 or 1598_._317_._peg_._919) | -
ATP:adenosine 5'-phosphotransferase | ATP + Adenosine <-> ADP + AMP + H+ | cytosol | 2.7.1.20, 2.7.1.74 | 1598_._317_._peg_._1079 | -
1-(5-Phosphoribosyl)-5-amino-4-carboxyimidazole:L-aspartate ligase (ADP-forming) | ATP + L-Aspartate + 5'-Phosphoribosyl-4-carboxy-5-aminoimidazole -> ADP + Phosphate + H+ + SAICAR | cytosol | 6.3.2.6 | 1598_._317_._peg_._1219 or 1598_._317_._peg_._1224 | -
ATP:IDP phosphotransferase | ATP + IDP <-> ADP + ITP | cytosol | 2.7.4.6 | 1598_._317_._peg_._386 | -
ADPribose ribophosphohydrolase | H2O + ADPribose -> AMP + 2 H+ + ribose-5-phosphate | cytosol | 3.6.1.-, 3.6.1.13, 3.6.1.21 | 1598_._317_._peg_._285 or 1598_._317_._peg_._532 | -
2'-Deoxyadenosine 5'-diphosphate:oxidized-thioredoxin 2'-oxidoreductase | ADP + trdrd -> H2O + dADP + trdox | cytosol | 1.17.4.1 | 1598_._317_._peg_._1899 and 1598_._317_._peg_._840 and 1598_._317_._peg_._841 | -
ATP:dAMP phosphotransferase | ATP + H+ + dAMP <-> ADP + dADP | cytosol | 2.7.4.11, 2.7.4.3 | 1598_._317_._peg_._650 | -
ATP:dADP phosphotransferase | ATP + dADP <-> ADP + dATP | cytosol | 2.7.4.6 | 1598_._317_._peg_._386 | -
ATP:GTP 3'-diphosphotransferase | ATP + GTP <-> AMP + 2 H+ + Guanosine 5'-triphosphate,3'-diphosphate | cytosol | 2.7.6.5 | 1598_._317_._peg_._1777 or 1598_._317_._peg_._1652 | -
Urea amidohydrolase | H2O + 2 H+ + Urea -> CO2 + 2 NH3 | cytosol | 3.5.1.5 | (1598_._317_._peg_._1285 and 1598_._317_._peg_._1286 and 1598_._317_._peg_._1287) or (1598_._317_._peg_._1289 and 1598_._317_._peg_._1290) | -
2'-Deoxyguanosine 5'-diphosphate:oxidized-thioredoxin 2'-oxidoreductase | GDP + trdrd -> H2O + dGDP + trdox | cytosol | 1.17.4.1 | 1598_._317_._peg_._1899 and 1598_._317_._peg_._840 and 1598_._317_._peg_._841 | -
ATP:(d)GMP phosphotransferase | ATP + H+ + dGMP <-> ADP + dGDP | cytosol | 2.7.4.12, 2.7.4.8 | (1598_._317_._peg_._1524 or 1598_._317_._peg_._919) or (1598_._317_._peg_._1524 or 1598_._317_._peg_._919) | -
ATP:carbamate phosphotransferase | ATP + CO2 + NH3 <-> ADP + 2 H+ + Carbamoylphosphate | cytosol | 2.7.2.2 | 1598_._317_._peg_._721 | -
5-Hydroxyisourate amidohydrolase | H2O + 5-Hydroxyisourate -> H+ + 5-Hydroxy-2-oxo-4-ureido-2,5-dihydro-1H-imidazole-5-carboxylate | cytosol | 3.5.2.17 | 1598_._317_._peg_._1206 | -
rxn04457 | 5-Hydroxy-2-oxo-4-ureido-2,5-dihydro-1H-imidazole-5-carboxylate -> CO2 + (R)-Allantoin | cytosol | - | - | -
2'-Deoxyadenosine 5'-triphosphate:oxydized-thioredoxin 2'-oxidoreductase | ATP + trdrd -> H2O + dATP + trdox | cytosol | 1.17.4.2 | 1598_._317_._peg_._1726 | -
2'-Deoxyguanosine 5'-monophosphate phosphohydrolase | H2O + dGMP -> Phosphate + Deoxyguanosine | cytosol | 3.1.3.5 | 1598_._317_._peg_._1817 | -
ATP:deoxyguanosine 5'-phosphotransferase | ATP + Deoxyguanosine <-> ADP + H+ + dGMP | cytosol | 2.7.1.113 | ((1598_._317_._peg_._1697 or 1598_._317_._peg_._249) and (1598_._317_._peg_._1697 or 1598_._317_._peg_._249)) or (1598_._317_._peg_._1697 or 1598_._317_._peg_._249) | -
ATP:deoxyadenosine 5'-phosphotransferase | ATP + Deoxyadenosine <-> ADP + H+ + dAMP | cytosol | 2.7.1.76 | (1598_._317_._peg_._1697 or 1598_._317_._peg_._249) and (1598_._317_._peg_._1697 or 1598_._317_._peg_._249) | -
2'-Deoxyadenosine 5'-monophosphate phosphohydrolase | H2O + dAMP -> Phosphate + Deoxyadenosine | cytosol | 3.1.3.5 | 1598_._317_._peg_._1817 | -

Genes: 1598_._317_._peg_._1338, 1598_._317_._peg_._493, 1598_._317_._peg_._385, 1598_._317_._peg_._932, 1598_._317_._peg_._1197, 1598_._317_._peg_._1218, 1598_._317_._peg_._1777, 1598_._317_._peg_._1152, 1598_._317_._peg_._650, 1598_._317_._peg_._1817, 1598_._317_._peg_._1726, 1598_._317_._peg_._1697, 1598_._317_._peg_._249, 1598_._317_._peg_._1944, 1598_._317_._peg_._463, 1598_._317_._peg_._1223, 1598_._317_._peg_._386, 1598_._317_._peg_._1153, 1598_._317_._peg_._1524, 1598_._317_._peg_._919, 1598_._317_._peg_._1219, 1598_._317_._peg_._1224, 1598_._317_._peg_._665, 1598_._317_._peg_._1226, 1598_._317_._peg_._285, 1598_._317_._peg_._532, 1598_._317_._peg_._1227, 1598_._317_._peg_._1196, 1598_._317_._peg_._1899, 1598_._317_._peg_._840, 1598_._317_._peg_._841, 1598_._317_._peg_._1652, 1598_._317_._peg_._1285, 1598_._317_._peg_._1286, 1598_._317_._peg_._1287, 1598_._317_._peg_._1289, 1598_._317_._peg_._1290, 1598_._317_._peg_._1199, 1598_._317_._peg_._1220, 1598_._317_._peg_._1221, 1598_._317_._peg_._1222, 1598_._317_._peg_._1079, 1598_._317_._peg_._721, 1598_._317_._peg_._1206, 1598_._317_._peg_._1225, 1598_._317_._peg_._2032